Cardiolipin Biosynthesis CL(a-13:0/i-17:0/i-12:0/i-19:0) (SMP0046989, PW047895)

Organism: Homo sapiens
Category: Disease

Description
Cardiolipin (CL) is an important component of the inner mitochondrial membrane where it constitutes about 20% of the total lipid composition. It is essential for the optimal function of numerous enzymes that are involved in mitochondrial energy metabolism. (Wikipedia) Cardiolipin biosynthesis occurs mainly in the mitochondria, but there also exists an alternative synthesis route for CDP-diacylglycerol that takes place in the endoplasmic reticulum. This second route may supplement this pathway. All membrane-localized enzymes are coloured dark green in the image. First, dihydroxyacetone phosphate (or glycerone phosphate) from glycolysis is used by the cytosolic enzyme glycerol-3-phosphate dehydrogenase [NAD(+)] to synthesize sn-glycerol 3-phosphate. Second, the mitochondrial outer membrane enzyme glycerol-3-phosphate acyltransferase esterifies an acyl-group to the sn-1 position of sn-glycerol 3-phosphate to form 1-acyl-sn-glycerol 3-phosphate (lysophosphatidic acid or LPA). Third, the enzyme 1-acyl-sn-glycerol-3-phosphate acyltransferase converts LPA into phosphatidic acid (PA or 1,2-diacyl-sn-glycerol 3-phosphate) by esterifying an acyl-group to the sn-2 position of the glycerol backbone. PA is then transferred to the inner mitochondrial membrane to continue cardiolipin synthesis. Fourth, magnesium-dependent phosphatidate cytidylyltransferase catalyzes the conversion of PA into CDP-diacylglycerol. Fifth, CDP-diacylglycerol--glycerol-3-phosphate 3-phosphatidyltransferase synthesizes phosphatidylglycerophosphate (PGP). Sixth, phosphatidylglycerophosphatase and protein-tyrosine phosphatase dephosphorylates PGP to form phosphatidylglycerol (PG). Last, cardiolipin synthase catalyzes the synthesis of cardiolipin by transferring a phosphatidyl group from a second CDP-diacylglycerol to PG. It requires a divalent metal cation cofactor. Newly synthesized cardiolipins undergo remodeling, a process carried out by the enzyme tafazzin. A mutated tafazzin gene disrupts this post-synthetic remodeling and causes Barth syndrome (BTHS), an X-linked human disease (PMID: 16973164). BTHS patients seem to lack acyl specificity and consequently, many potential cardiolipin species can exist (PMID: 16226238).

Reactions and transport
1. NADH + Dihydroxyacetone phosphate + Hydrogen Ion => NAD + Glycerol 3-phosphate; catalysed by Glycerol-3-phosphate dehydrogenase [NAD(+)], cytoplasmic (GPD1)
2. Anteisotridecanoyl-CoA + Glycerol 3-phosphate => Coenzyme A + LPA(a-13:0/0:0); catalysed by Glycerol-3-phosphate acyltransferase 1, mitochondrial (GPAM)
3. Isoheptadecanoyl-CoA + LPA(a-13:0/0:0) => Coenzyme A + PA(a-13:0/i-17:0); catalysed by 1-acyl-sn-glycerol-3-phosphate acyltransferase epsilon (AGPAT5)
4. Cytidine triphosphate + PA(a-13:0/i-17:0) => CDP-DG(a-13:0/i-17:0) + Pyrophosphate; catalysed by Phosphatidate cytidylyltransferase 2 (CDS2); EC 2.7.7.41
5. CDP-DG(a-13:0/i-17:0) + Glycerol 3-phosphate => Cytidine monophosphate + PGP(a-13:0/i-17:0); catalysed by CDP-diacylglycerol--glycerol-3-phosphate 3-phosphatidyltransferase, mitochondrial (PGS1); EC 2.7.8.5
6. Water + PGP(a-13:0/i-17:0) => Phosphate + PG(a-13:0/i-17:0); catalysed by Phosphatidylglycerophosphatase and protein-tyrosine phosphatase 1 (PTPMT1)
7. CDP-DG(i-12:0/i-19:0) + PG(a-13:0/i-17:0) => Cytidine monophosphate + CL(a-13:0/i-17:0/i-12:0/i-19:0); catalysed by Cardiolipin synthase (CRLS1)

Linked pathways
Glycolysis via Dihydroxyacetone phosphate

Proteins
Phosphatidate cytidylyltransferase 2 (CDS2, O95674); Cardiolipin synthase (CRLS1, Q9UJA2); CDP-diacylglycerol--glycerol-3-phosphate 3-phosphatidyltransferase, mitochondrial (PGS1, Q32NB8); Glycerol-3-phosphate acyltransferase 1, mitochondrial (GPAM, Q9HCL2); Glycerol-3-phosphate dehydrogenase [NAD(+)], cytoplasmic (GPD1, P21695); Phosphatidylglycerophosphatase and protein-tyrosine phosphatase 1 (PTPMT1, Q8WUK0); 1-acyl-sn-glycerol-3-phosphate acyltransferase epsilon (AGPAT5, Q9NUQ2)

Metabolites
Anteisotridecanoyl-CoA; CDP-DG(a-13:0/i-17:0); CDP-DG(i-12:0/i-19:0); CL(a-13:0/i-17:0/i-12:0/i-19:0); Coenzyme A; Cytidine monophosphate; Cytidine triphosphate; Dihydroxyacetone phosphate; Glycerol 3-phosphate; Hydrogen Ion; Isoheptadecanoyl-CoA; LPA(a-13:0/0:0); NAD; NADH; PA(a-13:0/i-17:0); PG(a-13:0/i-17:0); PGP(a-13:0/i-17:0); Phosphate; Pyrophosphate; Water

References
PMID 16678169, PMID 21173190, PMID 22409430, PMID 18238778, PMID 16460752, PMID 24549054, PMID 7772607, PMID 14702039, PMID 17974005